# Cardiolipin Biosynthesis CL(16:1(9Z)/18:4(6Z,9Z,12Z,15Z)/16:1(9Z)/22:6(4Z,7Z,10Z,13Z,16Z,19Z)) (SMP0210436)

Organism: Homo sapiens
Category: Metabolic

## Description
Cardiolipin (CL) is an important component of the inner mitochondrial membrane where it constitutes about 20% of the total lipid composition. It is essential for the optimal function of numerous enzymes that are involved in mitochondrial energy metabolism (Wikipedia). Cardiolipin biosynthesis occurs mainly in the mitochondria, but there also exists an alternative synthesis route for CDP-diacylglycerol that takes place in the endoplasmic reticulum. This second route may supplement this pathway. All membrane-localized enzymes are coloured dark green in the image. First, dihydroxyacetone phosphate (or glycerone phosphate) from glycolysis is used by the cytosolic enzyme glycerol-3-phosphate dehydrogenase [NAD(+)] to synthesize sn-glycerol 3-phosphate. Second, the mitochondrial outer membrane enzyme glycerol-3-phosphate acyltransferase esterifies an acyl-group to the sn-1 position of sn-glycerol 3-phosphate to form 1-acyl-sn-glycerol 3-phosphate (lysophosphatidic acid or LPA). Third, the enzyme 1-acyl-sn-glycerol-3-phosphate acyltransferase converts LPA into phosphatidic acid (PA or 1,2-diacyl-sn-glycerol 3-phosphate) by esterifying an acyl-group to the sn-2 position of the glycerol backbone. PA is then transferred to the inner mitochondrial membrane to continue cardiolipin synthesis. Fourth, magnesium-dependent phosphatidate cytidylyltransferase catalyzes the conversion of PA into CDP-diacylglycerol. Fifth, CDP-diacylglycerol--glycerol-3-phosphate 3-phosphatidyltransferase synthesizes phosphatidylglycerophosphate (PGP). Sixth, phosphatidylglycerophosphatase and protein-tyrosine phosphatase dephosphorylates PGP to form phosphatidylglycerol (PG). Last, cardiolipin synthase catalyzes the synthesis of cardiolipin by transferring a phosphatidyl group from a second CDP-diacylglycerol to PG. It requires a divalent metal cation cofactor.

## Reactions among these elements
1. Dihydroxyacetone phosphate + NADH => Glycerol 3-phosphate + NAD; catalyst: Glycerol-3-phosphate dehydrogenase [NAD(+)], cytoplasmic (GPD1)
2. LysoPA(16:1(9Z)/0:0) + Stearidonoyl-CoA => Coenzyme A + PA(16:1(9Z)/18:4(6Z,9Z,12Z,15Z)); catalyst: 1-Acyl-sn-glycerol-3-phosphate acyltransferase epsilon

## Proteins
Glycerol-3-phosphate dehydrogenase [NAD(+)], cytoplasmic (GPD1, P21695); 1-Acyl-sn-glycerol-3-phosphate acyltransferase epsilon (AGPAT5, Q9NUQ2); Phosphatidate cytidylyltransferase 2 (CDS2, O95674); CDP-diacylglycerol--glycerol-3-phosphate 3-phosphatidyltransferase, mitochondrial (PGS1, Q32NB8); Phosphatidylglycerophosphatase and protein-tyrosine phosphatase 1 (PTPMT1, Q8WUK0); Cardiolipin synthase (CRLS1, Q9UJA2); Glycerol-3-phosphate acyltransferase

## Genes in the diagram
GPAM

## Metabolites
CDP-DG(16:1(9Z)/22:6(4Z,7Z,10Z,13Z,16Z,19Z)); Coenzyme A; Cytidine monophosphate; Cytidine triphosphate; Dihydroxyacetone phosphate; Glycerol 3-phosphate; Hydrogen Ion; LysoPA(16:1(9Z)/0:0); NAD; NADH; PA(16:1(9Z)/18:4(6Z,9Z,12Z,15Z)); PG(16:0/16:0); Phosphate; Pyrophosphate; Stearidonoyl-CoA; Water

## References
PMID 16678169, PMID 21173190, PMID 22409430, PMID 18238778, PMID 24549054, PMID 7772607, PMID 14702039, PMID 17974005